00966 - Glucosinolate biosynthesis in Parageobacillus thermoglucosidasius
Subsystem of Parageobacillus thermoglucosidasius NCIMB 11955 genome-scale model (HaijiaoShi/BIM), a genome-scale metabolic model of Parageobacillus thermoglucosidasius. It holds 3 reactions and 1 gene.

1. L-Leucine:2-oxoglutarate aminotransferase, EC 2.6.1.6, 2.6.1.42
   4-Methyl-2-oxopentanoate + L-Glutamate → L-Leucine + 2-Oxoglutarate  (cytosol)
   Genes: G_RTMO02713 [RTMO02713]

2. L-Valine:2-oxoglutarate aminotransferase, EC 2.6.1.42
   3-Methyl-2-oxobutanoic + L-Glutamate ⇌ L-Valine + 2-Oxoglutarate  (cytosol)
   Genes: G_RTMO02713 [RTMO02713]

3. L-Isoleucine:2-oxoglutarate aminotransferase, EC 2.6.1.42
   L-Glutamate + (S)-3-Methyl-2-oxopentanoic ⇌ 2-Oxoglutarate + L-Isoleucine  (cytosol)
   Genes: G_RTMO02713 [RTMO02713]